One subsystem of B_wexlerae (DriesClose/Validation-PaRMMoSaHN), a genome-scale metabolic model of an organism or community that the file does not name: 13 reactions and 5 genes.

1. Adenosine:phosphate alpha-D-ribosyltransferase, EC 2.4.2.1
   Phosphate + Adenosine ⇌ Adenine + Ribose 1-phosphate  (cytosol)
   Genes: KMAKEL_05730 or KMAKEL_16260

2. Deoxyadenosine:orthophosphate ribosyltransferase, EC 2.4.2.1
   Phosphate + Deoxyadenosine ⇌ Adenine + deoxyribose-1-phosphate  (cytosol)
   Genes: KMAKEL_05730 or KMAKEL_16260

3. Deoxyguanosine:orthophosphate ribosyltransferase, EC 2.4.2.1
   Phosphate + Deoxyguanosine ⇌ Guanine + deoxyribose-1-phosphate  (cytosol)
   Genes: KMAKEL_05730 or KMAKEL_16260

4. GMP:diphosphate 5-phospho-alpha-D-ribosyltransferase, EC 2.4.2.22
   PRPP + Guanine → PPi + H+ + GMP  (cytosol)
   Genes: KMAKEL_03430 or KMAKEL_14750 or KMAKEL_17280

5. guanosine:phosphate alpha-D-ribosyltransferase, EC 2.4.2.1
   Phosphate + Guanosine ⇌ Ribose 1-phosphate + Guanine  (cytosol)
   Genes: KMAKEL_05730 or KMAKEL_16260

6. inosine:phosphate alpha-D-ribosyltransferase, EC 2.4.2.1
   Phosphate + Inosine ⇌ Ribose 1-phosphate + HYXN  (cytosol)
   Genes: KMAKEL_05730 or KMAKEL_16260

7. Deoxyinosine:orthophosphate ribosyltransferase, EC 2.4.2.1
   Phosphate + Deoxyinosine ⇌ HYXN + deoxyribose-1-phosphate  (cytosol)
   Genes: KMAKEL_05730 or KMAKEL_16260

8. deoxyuridine:orthophosphate 2-deoxy-D-ribosyltransferase, EC 2.4.2.1
   Phosphate + Deoxyuridine ⇌ Uracil + deoxyribose-1-phosphate  (cytosol)
   Genes: KMAKEL_05730 or KMAKEL_16260

9. purine-nucleoside:phosphate ribosyltransferase, EC 2.4.2.1
   Phosphate + Nebularine ⇌ Ribose 1-phosphate + Purine  (cytosol)
   Genes: KMAKEL_05730 or KMAKEL_16260

10. N-Ribosylnicotinamide:orthophosphate ribosyltransferase, EC 2.4.2.1
   Phosphate + N-Ribosylnicotinamide → H+ + Ribose 1-phosphate + Nicotinamide  (cytosol)
   Genes: KMAKEL_05730 or KMAKEL_16260

11. Nicotinate D-ribonucleoside:orthophosphate ribosyltransferase, EC 2.4.2.1
   Phosphate + Nicotinate D-ribonucleoside → H+ + Ribose 1-phosphate + Niacin  (cytosol)
   Genes: KMAKEL_05730 or KMAKEL_16260

12. Xanthosine:orthophosphate ribosyltransferase, EC 2.4.2.1
   Phosphate + Xanthosine → Ribose 1-phosphate + XAN  (cytosol)
   Genes: KMAKEL_05730 or KMAKEL_16260

13. XMP:pyrophosphate phosphoribosyltransferase, EC 2.4.2.22
   PRPP + XAN → PPi + H+ + XMP  (cytosol)
   Genes: KMAKEL_03430 or KMAKEL_14750

Genes: KMAKEL_03430, KMAKEL_14750, KMAKEL_17280, KMAKEL_05730, KMAKEL_16260

Subsystem: xanthine and xanthosine salvage